A KEGG organism pathway
Organism: Perognathus longimembris pacificus (Pacific pocket mouse) (Eukaryotes > Animals > Mammals > Rodents) (part 3 of 13)
The steps and any description are KEGG's general ones. This genome's genes are matched to them by orthology.

Reaction sequence 21
4) 3-Hydroxy-L-kynurenine <=> 3-Hydroxyanthranilate. 3-Hydroxy-L-kynurenine + H2O <=> 3-Hydroxyanthranilate + L-Alanine (R02668, EC 3.7.1.3). Catalysed by kynureninase: Kynu (125350712).
5) 3-Hydroxyanthranilate <=> 2-Amino-3-carboxymuconate semialdehyde. 3-Hydroxyanthranilate + Oxygen <=> 2-Amino-3-carboxymuconate semialdehyde (R02665, EC 1.13.11.6). Catalysed by 3-hydroxyanthranilate 3,4-dioxygenase: Haao (125356509).
6) 2-Amino-3-carboxymuconate semialdehyde <=> 2-Aminomuconate semialdehyde. 2-Amino-3-carboxymuconate semialdehyde <=> 2-Aminomuconate semialdehyde + CO2 (R04323, EC 4.1.1.45). Catalysed by aminocarboxymuconate-semialdehyde decarboxylase: Acmsd (125350746).
7) 2-Aminomuconate semialdehyde <=> 2-Aminomuconate. 2-Aminomuconate semialdehyde + NAD+ + H2O <=> 2-Aminomuconate + H+ + NADH (R03889, EC 1.2.1.32). Catalysed by aminomuconate-semialdehyde dehydrogenase: Aldh8a1 (125357306).

Reaction sequence 22
1) Acetyl-CoA <=> Acetoacetyl-CoA. Reaction R00238 (Acat1, 125357459, 125357460, Acaa2, Hadhb, Acaa1, 125345115), as in step 28 of reaction sequence 1.
2) Acetoacetyl-CoA + Acetyl-CoA <=> (S)-3-Hydroxy-3-methylglutaryl-CoA. (S)-3-Hydroxy-3-methylglutaryl-CoA + CoA <=> Acetyl-CoA + H2O + Acetoacetyl-CoA (R01978, EC 2.3.3.10). Catalysed by hydroxymethylglutaryl-CoA synthase: 125350266, Hmgcs2 (125355485), Hmgcs1 (125367524).
3) (S)-3-Hydroxy-3-methylglutaryl-CoA <=> (R)-Mevalonate. (R)-Mevalonate + CoA + 2 NADP+ <=> (S)-3-Hydroxy-3-methylglutaryl-CoA + 2 NADPH + 2 H+ (R02082, EC 1.1.1.34). Catalysed by hydroxymethylglutaryl-CoA reductase (NADPH): Hmgcr (125367607).
4) (R)-Mevalonate <=> (R)-5-Phosphomevalonate. ATP + (R)-Mevalonate <=> ADP + (R)-5-Phosphomevalonate (R02245, EC 2.7.1.36). Catalysed by mevalonate kinase: Mvk (125349029).
5) (R)-5-Phosphomevalonate <=> (R)-5-Diphosphomevalonate. ATP + (R)-5-Phosphomevalonate <=> ADP + (R)-5-Diphosphomevalonate (R03245, EC 2.7.4.2). Catalysed by phosphomevalonate kinase: Pmvk (125359880).
6) (R)-5-Diphosphomevalonate <=> Isopentenyl diphosphate. ATP + (R)-5-Diphosphomevalonate <=> ADP + Orthophosphate + Isopentenyl diphosphate + CO2 (R01121, EC 4.1.1.33). Catalysed by diphosphomevalonate decarboxylase: Mvd (125358086).
7) Isopentenyl diphosphate <=> Dimethylallyl diphosphate (R01123, EC 5.3.3.2). Catalysed by isopentenyl-diphosphate Delta-isomerase: 125367285, 125367332.

Reaction sequence 23 (genes listed for only part of it)
1) L-Tryptophan <=> L-Formylkynurenine. Reaction R00678 (Tdo2, Ido2, Ido1), as in step 1 of reaction sequence 21.
2) L-Formylkynurenine <=> L-Kynurenine. Reaction R01959 (Afmid), as in step 2 of reaction sequence 21.
3) L-Kynurenine <=> 3-Hydroxy-L-kynurenine. Reaction R01960 (Kmo), as in step 3 of reaction sequence 21.
4) 3-Hydroxy-L-kynurenine <=> 3-Hydroxyanthranilate. Reaction R02668 (Kynu), as in step 4 of reaction sequence 21.
5) 3-Hydroxyanthranilate <=> 2-Amino-3-carboxymuconate semialdehyde. Reaction R02665 (Haao), as in step 5 of reaction sequence 21.
6) 2-Amino-3-carboxymuconate semialdehyde <=> Quinolinate. Quinolinate + H2O <=> 2-Amino-3-carboxymuconate semialdehyde (R04293). Non-enzymatic.
7) Quinolinate <=> Nicotinate D-ribonucleotide. Nicotinate D-ribonucleotide + Diphosphate + CO2 <=> Quinolinate + 5-Phospho-alpha-D-ribose 1-diphosphate (R03348, EC 2.4.2.19). Catalysed by nicotinate-nucleotide pyrophosphorylase (carboxylating): Qprt (125340992).
8) Nicotinate D-ribonucleotide <=> Deamino-NAD+. ATP + Nicotinate D-ribonucleotide <=> Diphosphate + Deamino-NAD+ (R03005, EC 2.7.7.1, 2.7.7.18). Catalysed by nicotinamide mononucleotide adenylyltransferase: Nmnat1 (125354553), 125355585, Nmnat2 (125359513).
9) Deamino-NAD+ <=> NAD+. Reaction R00189 or R00257. No gene is listed for this step.

Reaction sequence 24
1) Cholesterol <=> 20alpha-Hydroxycholesterol. Cholesterol + Oxygen + 2 H+ + 2 Reduced adrenal ferredoxin <=> 20alpha-Hydroxycholesterol + H2O + 2 Oxidized adrenal ferredoxin (R01454, EC 1.14.15.6). Catalysed by cholesterol monooxygenase (side-chain-cleaving): 125368228.
2) 20alpha-Hydroxycholesterol <=> 20alpha,22beta-Dihydroxycholesterol. 20alpha-Hydroxycholesterol + Oxygen + 2 Reduced adrenal ferredoxin + 2 H+ <=> 20alpha,22beta-Dihydroxycholesterol + H2O + 2 Oxidized adrenal ferredoxin (R04854, EC 1.14.15.6). Catalysed by cholesterol monooxygenase (side-chain-cleaving): 125368228.
3) From the substrate of step 1: Cholesterol <=> 22(R)-Hydroxycholesterol. Cholesterol + Oxygen + 2 Reduced adrenal ferredoxin + 2 H+ <=> 22(R)-Hydroxycholesterol + H2O + 2 Oxidized adrenal ferredoxin (R02723, EC 1.14.15.6). Catalysed by cholesterol monooxygenase (side-chain-cleaving): 125368228.
4) 22(R)-Hydroxycholesterol <=> 20alpha,22beta-Dihydroxycholesterol. 22(R)-Hydroxycholesterol + Oxygen + 2 Reduced adrenal ferredoxin + 2 H+ <=> 20alpha,22beta-Dihydroxycholesterol + H2O + 2 Oxidized adrenal ferredoxin (R04855, EC 1.14.15.6). Catalysed by cholesterol monooxygenase (side-chain-cleaving): 125368228.
5) 20alpha,22beta-Dihydroxycholesterol <=> Pregnenolone. 20alpha,22beta-Dihydroxycholesterol + Oxygen + 2 Reduced adrenal ferredoxin + 2 H+ <=> 4-Methylpentanal + Pregnenolone + 2 H2O + 2 Oxidized adrenal ferredoxin (R03933, EC 1.14.15.6). Catalysed by cholesterol monooxygenase (side-chain-cleaving): 125368228.
6) Pregnenolone <=> Progesterone. Pregnenolone + NAD+ <=> Progesterone + NADH + H+ (R02216, EC 1.1.1.145, 5.3.3.1). Catalysed by 3beta-hydroxy-Delta5-steroid dehydrogenase / steroid Delta-isomerase: 125345257, 125345261, 125355478, 125355483.

Reaction sequence 25
1) Pregnenolone <=> 17alpha-Hydroxypregnenolone. Reaction R03783 (125346105), as in step 1 of reaction sequence 18.
2) 17alpha-Hydroxypregnenolone <=> Dehydroepiandrosterone. 17alpha-Hydroxypregnenolone + [Reduced NADPH---hemoprotein reductase] + Oxygen <=> Dehydroepiandrosterone + Acetate + [Oxidized NADPH---hemoprotein reductase] + H2O (R08517, EC 1.14.14.32). Catalysed by steroid 17alpha-monooxygenase / 17alpha-hydroxyprogesterone deacetylase: 125346105.
3) Dehydroepiandrosterone <=> Androstenedione. Dehydroepiandrosterone + NAD+ <=> Androstenedione + NADH + H+ (R01837, EC 1.1.1.145, 5.3.3.1). Catalysed by 3beta-hydroxy-Delta5-steroid dehydrogenase / steroid Delta-isomerase: 125345257, 125345261, 125355478, 125355483.
4) Androstenedione <=> 19-Hydroxyandrost-4-ene-3,17-dione. Androstenedione + [Reduced NADPH---hemoprotein reductase] + Oxygen <=> 19-Hydroxyandrost-4-ene-3,17-dione + [Oxidized NADPH---hemoprotein reductase] + H2O (R01840, EC 1.14.14.14). Catalysed by aromatase: 125340435.
5) 19-Hydroxyandrost-4-ene-3,17-dione <=> 19-Oxoandrost-4-ene-3,17-dione. 19-Hydroxyandrost-4-ene-3,17-dione + [Reduced NADPH---hemoprotein reductase] + Oxygen <=> 19-Oxoandrost-4-ene-3,17-dione + [Oxidized NADPH---hemoprotein reductase] + 2 H2O (R04759, EC 1.14.14.14). Catalysed by aromatase: 125340435.
6) 19-Oxoandrost-4-ene-3,17-dione <=> Estrone. 19-Oxoandrost-4-ene-3,17-dione + Oxygen + [Reduced NADPH---hemoprotein reductase] <=> Estrone + Formate + [Oxidized NADPH---hemoprotein reductase] + H2O (R02351, EC 1.14.14.14). Catalysed by aromatase: 125340435.

Reaction sequence 26
1) Uracil <=> 5,6-Dihydrouracil. 5,6-Dihydrouracil + NADP+ <=> Uracil + NADPH + H+ (R00978, EC 1.3.1.2). Catalysed by dihydropyrimidine dehydrogenase (NADP+): Dpyd (125355579).
2) 5,6-Dihydrouracil <=> 3-Ureidopropionate. 5,6-Dihydrouracil + H2O <=> 3-Ureidopropionate (R02269, EC 3.5.2.2). Catalysed by dihydropyrimidinase: Dpys (125360468).
3) 3-Ureidopropionate <=> beta-Alanine. 3-Ureidopropionate + H2O <=> beta-Alanine + CO2 + Ammonia (R00905, EC 3.5.1.6). Catalysed by beta-ureidopropionase: Upb1 (125349408).
4) New starting compound: Thymine <=> (R)-5,6-Dihydrothymine. (R)-5,6-Dihydrothymine + NADP+ <=> Thymine + NADPH + H+ (R01415, EC 1.3.1.2). Catalysed by dihydropyrimidine dehydrogenase (NADP+): Dpyd.
5) (R)-5,6-Dihydrothymine <=> (R)-3-Ureidoisobutyrate. (R)-5,6-Dihydrothymine + H2O <=> (R)-3-Ureidoisobutyrate (R03055, EC 3.5.2.2). Catalysed by dihydropyrimidinase: Dpys.
6) (R)-3-Ureidoisobutyrate <=> (R)-3-Amino-2-methylpropanoate. (R)-3-Ureidoisobutyrate + H2O <=> (R)-3-Amino-2-methylpropanoate + CO2 + Ammonia (R04666, EC 3.5.1.6). Catalysed by beta-ureidopropionase: Upb1.

Reaction sequence 27
1) L-Tyrosine <=> 3-(4-Hydroxyphenyl)pyruvate. L-Tyrosine + 2-Oxoglutarate <=> 3-(4-Hydroxyphenyl)pyruvate + L-Glutamate (R00734, EC 2.6.1.1, 2.6.1.5). Catalysed by tyrosine aminotransferase: Tat (125357973); aspartate aminotransferase, cytoplasmic: Got1l1 (125339392), Got1 (125346179); aspartate aminotransferase, mitochondrial: Got2 (125358379). Alternatively: L-Tyrosine + H2O + Oxygen <=> 3-(4-Hydroxyphenyl)pyruvate + Ammonia + Hydrogen peroxide (R00729, EC 1.4.3.2). Catalysed by L-amino-acid oxidase: 125355664, 125359440, Il4i1 (125368104).
2) 3-(4-Hydroxyphenyl)pyruvate <=> Homogentisate. 3-(4-Hydroxyphenyl)pyruvate + Oxygen <=> Homogentisate + CO2 (R02521, EC 1.13.11.27). Catalysed by 4-hydroxyphenylpyruvate dioxygenase: Hpd (125349158).
3) Homogentisate <=> 4-Maleylacetoacetate. Homogentisate + Oxygen <=> 4-Maleylacetoacetate (R02519, EC 1.13.11.5). Catalysed by homogentisate 1,2-dioxygenase: Hgd (125351742).
4) 4-Maleylacetoacetate <=> 4-Fumarylacetoacetate (R03181, EC 5.2.1.2). Catalysed by maleylacetoacetate isomerase: Gstz1 (125363390).
5) 4-Fumarylacetoacetate <=> Acetoacetate + Fumarate. Acetoacetate + Fumarate <=> 4-Fumarylacetoacetate + H2O (R01364, EC 3.7.1.2). Catalysed by fumarylacetoacetase: Fah (125339027).

Reaction sequence 28
1) GTP <=> Formamidopyrimidine nucleoside triphosphate. GTP + H2O <=> Formamidopyrimidine nucleoside triphosphate (R00428, EC 3.5.4.16). Catalysed by GTP cyclohydrolase IA: Gch1 (125362962).
2) Formamidopyrimidine nucleoside triphosphate <=> 2,5-Diaminopyrimidine nucleoside triphosphate. Formamidopyrimidine nucleoside triphosphate + H2O <=> 2,5-Diaminopyrimidine nucleoside triphosphate + Formate (R05046, EC 3.5.4.16). Catalysed by GTP cyclohydrolase IA: Gch1.
3) 2,5-Diaminopyrimidine nucleoside triphosphate <=> 2,5-Diamino-6-(5'-triphosphoryl-3',4'-trihydroxy-2'-oxopentyl)-amino-4-oxopyrimidine (R05048, EC 3.5.4.16). Catalysed by GTP cyclohydrolase IA: Gch1.
4) 2,5-Diamino-6-(5'-triphosphoryl-3',4'-trihydroxy-2'-oxopentyl)-amino-4-oxopyrimidine <=> 7,8-Dihydroneopterin 3'-triphosphate. 7,8-Dihydroneopterin 3'-triphosphate + H2O <=> 2,5-Diamino-6-(5'-triphosphoryl-3',4'-trihydroxy-2'-oxopentyl)-amino-4-oxopyrimidine (R04639, EC 3.5.4.16). Catalysed by GTP cyclohydrolase IA: Gch1.
5) 7,8-Dihydroneopterin 3'-triphosphate <=> 6-Pyruvoyltetrahydropterin. 7,8-Dihydroneopterin 3'-triphosphate <=> 6-Pyruvoyltetrahydropterin + Triphosphate (R04286, EC 4.2.3.12). Catalysed by 6-pyruvoyltetrahydropterin/6-carboxytetrahydropterin synthase: Pts (125348039).
6) 6-Pyruvoyltetrahydropterin <=> Tetrahydrobiopterin. Tetrahydrobiopterin + 2 NADP+ <=> 6-Pyruvoyltetrahydropterin + 2 NADPH + 2 H+ (R08208, EC 1.1.1.153). Catalysed by sepiapterin reductase: Spr (125356330).

Reaction sequence 29
1) UDP <=> dUDP. Reaction R02018 (Rrm1, Rrm2, Rrm2b), as in step 7 of reaction sequence 12.
2) dUDP <=> dUTP. Reaction R02331 (Nme4, Nme6, Nme7, 125366118, 125366119, Ak9), as in step 8 of reaction sequence 12.
3) dUTP <=> dUMP. dUTP + H2O <=> dUMP + Diphosphate (R02100, EC 3.6.1.23). Catalysed by dUTP diphosphatase: Dut (125341009), 125342138, 125344853, 125348313.
4) dUMP <=> dTMP. dUMP + 5,10-Methylenetetrahydrofolate <=> Dihydrofolate + dTMP (R02101, EC 2.1.1.45). Catalysed by thymidylate synthase: 125347612, Tyms (125364159).
5) dTMP <=> dTDP. ATP + dTMP <=> ADP + dTDP (R02094, EC 2.7.4.9). Catalysed by dTMP kinase: Dtymk (125350113).
6) dTDP <=> dTTP. ATP + dTDP <=> ADP + dTTP (R02093, EC 2.7.4.6). Catalysed by nucleoside-diphosphate kinase: Nme4, Nme6, Nme7, 125366118, 125366119; adenylate/nucleoside-diphosphate kinase: Ak9.

Reaction sequence 30
1) UDP-N-acetyl-alpha-D-glucosamine <=> N-Acetyl-D-mannosamine. UDP-N-acetyl-alpha-D-glucosamine + H2O <=> N-Acetyl-D-mannosamine + UDP (R00414, EC 3.2.1.183). Catalysed by bifunctional UDP-N-acetylglucosamine 2-epimerase / N-acetylmannosamine kinase: Gne (125341358).
2) N-Acetyl-D-mannosamine <=> N-Acetyl-D-mannosamine 6-phosphate. ATP + N-Acetyl-D-mannosamine <=> ADP + N-Acetyl-D-mannosamine 6-phosphate (R02705, EC 2.7.1.60). Catalysed by bifunctional UDP-N-acetylglucosamine 2-epimerase / N-acetylmannosamine kinase: Gne.
3) N-Acetyl-D-mannosamine 6-phosphate <=> N-Acetylneuraminate 9-phosphate. N-Acetylneuraminate 9-phosphate + Orthophosphate <=> N-Acetyl-D-mannosamine 6-phosphate + Phosphoenolpyruvate + H2O (R04435, EC 2.5.1.56, 2.5.1.57). Catalysed by sialic acid synthase: Nans (125345837).
4) N-Acetylneuraminate 9-phosphate <=> N-Acetylneuraminate. N-Acetylneuraminate 9-phosphate + H2O <=> N-Acetylneuraminate + Orthophosphate (R01805, EC 3.1.3.29). Catalysed by N-acylneuraminate-9-phosphatase: Nanp (125353172).
5) N-Acetylneuraminate <=> CMP-N-acetylneuraminate. CTP + N-Acetylneuraminate <=> Diphosphate + CMP-N-acetylneuraminate (R01117, EC 2.7.7.43). Catalysed by N-acylneuraminate/3-deoxy-D-glycero-D-galacto-nononate cytidylyltransferase: Cmas (125342877).
6) CMP-N-acetylneuraminate <=> CMP-N-glycoloylneuraminate. CMP-N-acetylneuraminate + 2 Ferrocytochrome b5 + Oxygen + 2 H+ <=> CMP-N-glycoloylneuraminate + 2 Ferricytochrome b5 + H2O (R01115, EC 1.14.18.2). Catalysed by CMP-N-acetylneuraminate monooxygenase: 125352960.

Reaction sequence 31
1) Pregnenolone <=> 17alpha-Hydroxypregnenolone. Reaction R03783 (125346105), as in step 1 of reaction sequence 18.
2) 17alpha-Hydroxypregnenolone <=> Dehydroepiandrosterone. Reaction R08517 (125346105), as in step 2 of reaction sequence 25.
3) Dehydroepiandrosterone <=> Androstenedione. Reaction R01837 (125345257, 125345261, 125355478, 125355483), as in step 3 of reaction sequence 25.
4) Androstenedione <=> Testosterone. Testosterone + NAD+ <=> Androstenedione + NADH + H+ (R01836, EC 1.1.1.239, 1.1.1.51). Catalysed by aldo-keto reductase family 1 member C3: 125366785; 17beta-estradiol 17-dehydrogenase / 3alpha(17beta)-hydroxysteroid dehydrogenase (NAD+): Hsd17b2 (125357865); 17beta-estradiol 17-dehydrogenase / all-trans-retinol dehydrogenase (NAD+) / 3alpha(17beta)-hydroxysteroid dehydrogenase (NAD+): Hsd17b6; 17beta-estradiol 17-dehydrogenase / 3alpha(17beta)-hydroxysteroid dehydrogenase (NAD+) / 3-oxoacyl-[acyl-carrier protein] reductase alpha subunit: Hsd17b8 (125352714). Alternatively: Testosterone + NADP+ <=> Androstenedione + NADPH + H+ (R01838, EC 1.1.1.51, 1.1.1.64). Catalysed by aldo-keto reductase family 1 member C3: 125366785; testosterone 17beta-dehydrogenase (NADP+): Hsd17b3.
5) Testosterone <=> Dihydrotestosterone. Dihydrotestosterone + NADP+ <=> Testosterone + NADPH + H+ (R02497, EC 1.3.1.22). Catalysed by 3-oxo-5-alpha-steroid 4-dehydrogenase 1: Srd5a1; 3-oxo-5-alpha-steroid 4-dehydrogenase 2: Srd5a2 (125356918); 3-oxo-5-alpha-steroid 4-dehydrogenase 3 / polyprenol reductase: Srd5a3 (125364717).

Reaction sequence 32
1) Ammonia <=> Carbamoyl phosphate. 2 ATP + Ammonia + CO2 + H2O <=> 2 ADP + Orthophosphate + Carbamoyl phosphate (R00149, EC 6.3.4.16). Catalysed by carbamoyl-phosphate synthase (ammonia): Cps1 (125349917).
2) Carbamoyl phosphate + L-Ornithine <=> L-Citrulline. Carbamoyl phosphate + L-Ornithine <=> Orthophosphate + L-Citrulline (R01398, EC 2.1.3.3). Catalysed by ornithine carbamoyltransferase: Otc (125343791).
3) L-Citrulline + L-Aspartate <=> N-(L-Arginino)succinate. ATP + L-Citrulline + L-Aspartate <=> AMP + Diphosphate + N-(L-Arginino)succinate (R01954, EC 6.3.4.5). Catalysed by argininosuccinate synthase: Ass1 (125350414).
4) N-(L-Arginino)succinate <=> L-Arginine + Fumarate. N-(L-Arginino)succinate <=> Fumarate + L-Arginine (R01086, EC 4.3.2.1). Catalysed by argininosuccinate lyase: Asl (125338621).
5) L-Arginine <=> L-Ornithine + Urea. L-Arginine + H2O <=> L-Ornithine + Urea (R00551, EC 3.5.3.1). Catalysed by arginase: Arg1 (125357289), Arg2 (125362858).

Reaction sequence 33
1) IMP <=> Xanthosine 5'-phosphate. IMP + NAD+ + H2O <=> Xanthosine 5'-phosphate + NADH + H+ (R01130, EC 1.1.1.205). Catalysed by IMP dehydrogenase: Impdh2 (125342569), Impdh1 (125347109).
2) Xanthosine 5'-phosphate <=> GMP. ATP + Xanthosine 5'-phosphate + Ammonia <=> AMP + Diphosphate + GMP (R01230, EC 6.3.5.2). Catalysed by GMP synthase (glutamine-hydrolysing): Gmps (125352039). Alternatively: ATP + Xanthosine 5'-phosphate + L-Glutamine + H2O <=> AMP + Diphosphate + GMP + L-Glutamate (R01231, EC 6.3.5.2). Catalysed by GMP synthase (glutamine-hydrolysing): Gmps.
3) GMP <=> GDP. ATP + GMP <=> ADP + GDP (R00332, EC 2.7.4.8). Catalysed by guanylate kinase: Guk1 (125359997).
4) GDP <=> GTP. ATP + GDP <=> ADP + GTP (R00330, EC 2.7.4.6). Catalysed by nucleoside-diphosphate kinase: Nme4, Nme6, Nme7, 125366118, 125366119; adenylate/nucleoside-diphosphate kinase: Ak9.

Reaction sequence 34
1) UMP <=> UDP. ATP + UMP <=> ADP + UDP (R00158, EC 2.7.4.14). Catalysed by UMP-CMP kinase: Cmpk1 (125355125); UMP-CMP kinase 2, mitochondrial: Cmpk2 (125355908).
2) UDP <=> UTP. ATP + UDP <=> ADP + UTP (R00156, EC 2.7.4.6). Catalysed by nucleoside-diphosphate kinase: Nme4, Nme6, Nme7, 125366118, 125366119; adenylate/nucleoside-diphosphate kinase: Ak9.
3) UTP <=> CTP. ATP + UTP + Ammonia <=> ADP + Orthophosphate + CTP (R00571, EC 6.3.4.2). Catalysed by CTP synthase: Ctps2 (125343707), Ctps1 (125354987). Alternatively: ATP + UTP + L-Glutamine + H2O <=> ADP + Orthophosphate + CTP + L-Glutamate (R00573, EC 6.3.4.2). Catalysed by CTP synthase: Ctps2, Ctps1.
4) CTP <=> CDP. ATP + CDP <=> ADP + CTP (R00570, EC 2.7.4.6). Catalysed by nucleoside-diphosphate kinase: Nme4, Nme6, Nme7, 125366118, 125366119; adenylate/nucleoside-diphosphate kinase: Ak9.

Reaction sequence 35
1) Tetrahydrofolate <=> 5,10-Methylenetetrahydrofolate. 5,10-Methylenetetrahydrofolate + Glycine + H2O <=> Tetrahydrofolate + L-Serine (R00945, EC 2.1.2.1). Catalysed by glycine hydroxymethyltransferase: Shmt2 (125362415), Shmt1 (125366186).
2) 5,10-Methylenetetrahydrofolate <=> 5,10-Methenyltetrahydrofolate. 5,10-Methylenetetrahydrofolate + NADP+ <=> 5,10-Methenyltetrahydrofolate + NADPH (R01220, EC 1.5.1.5). Catalysed by methylenetetrahydrofolate dehydrogenase (NADP+) / methenyltetrahydrofolate cyclohydrolase / formyltetrahydrofolate synthetase: Mthfd1 (125363077). Alternatively: 5,10-Methylenetetrahydrofolate + NAD+ <=> 5,10-Methenyltetrahydrofolate + NADH (R01218, EC 1.5.1.15). Catalysed by methylenetetrahydrofolate dehydrogenase(NAD+) / 5,10-methenyltetrahydrofolate cyclohydrolase: Mthfd2 (125356363).
3) 5,10-Methenyltetrahydrofolate <=> 10-Formyltetrahydrofolate. 5,10-Methenyltetrahydrofolate + H2O <=> 10-Formyltetrahydrofolate + H+ (R01655, EC 3.5.4.9). Catalysed by methylenetetrahydrofolate dehydrogenase (NADP+) / methenyltetrahydrofolate cyclohydrolase / formyltetrahydrofolate synthetase: Mthfd1; methylenetetrahydrofolate dehydrogenase(NAD+) / 5,10-methenyltetrahydrofolate cyclohydrolase: Mthfd2.
4) 10-Formyltetrahydrofolate <=> Tetrahydrofolate. Tetrahydrofolate + Formate + ATP <=> ADP + Orthophosphate + 10-Formyltetrahydrofolate (R00943, EC 6.3.4.3). Catalysed by methylenetetrahydrofolate dehydrogenase (NADP+) / methenyltetrahydrofolate cyclohydrolase / formyltetrahydrofolate synthetase: Mthfd1; monofunctional C1-tetrahydrofolate synthase, mitochondrial: Mthfd1l (125357407).

Reaction sequence 36
1) Pantothenate <=> D-4'-Phosphopantothenate. ATP + Pantothenate <=> ADP + D-4'-Phosphopantothenate (R03018, EC 2.7.1.33). Catalysed by type II pantothenate kinase: Pank3 (125341894), 125345405, Pank1 (125346294), Pank2 (125353296).
2) D-4'-Phosphopantothenate <=> (R)-4'-Phosphopantothenoyl-L-cysteine. ATP + D-4'-Phosphopantothenate + L-Cysteine <=> AMP + Diphosphate + (R)-4'-Phosphopantothenoyl-L-cysteine (R04230, EC 6.3.2.51). Catalysed by phosphopantothenate---cysteine ligase (ATP): Ppcs (125355002).
3) (R)-4'-Phosphopantothenoyl-L-cysteine <=> Pantetheine 4'-phosphate. (R)-4'-Phosphopantothenoyl-L-cysteine <=> Pantetheine 4'-phosphate + CO2 (R03269, EC 4.1.1.36). Catalysed by phosphopantothenoylcysteine decarboxylase: Ppcdc (125368497).
4) Pantetheine 4'-phosphate <=> Dephospho-CoA. ATP + Pantetheine 4'-phosphate <=> Diphosphate + Dephospho-CoA (R03035, EC 2.7.7.3). Catalysed by phosphopantetheine adenylyltransferase / dephospho-CoA kinase: Coasy (125366465).
5) Dephospho-CoA <=> CoA. ATP + Dephospho-CoA <=> ADP + CoA (R00130, EC 2.7.1.24). Catalysed by phosphopantetheine adenylyltransferase / dephospho-CoA kinase: Coasy.

Reaction sequence 37
1) (Glc)3 (GlcNAc)2 (Man)9 (Asn)1 <=> (Glc)2 (GlcNAc)2 (Man)9 (Asn)1. H2O + G00009 <=> beta-D-Glucose + G00171 (R05979, EC 3.2.1.106). Catalysed by mannosyl-oligosaccharide glucosidase: Mogs (125356370).
2) (Glc)2 (GlcNAc)2 (Man)9 (Asn)1 <=> (Glc)1 (GlcNAc)2 (Man)9 (Asn)1. H2O + G00171 <=> D-Glucose + G00010 (R05980, EC 3.2.1.207). Catalysed by mannosyl-oligosaccharide alpha-1,3-glucosidase: Ganab (125361137).
3) (Glc)1 (GlcNAc)2 (Man)9 (Asn)1 <=> (GlcNAc)2 (Man)9 (Asn)1. H2O + G00010 <=> D-Glucose + G00011 (R05981, EC 3.2.1.207). Catalysed by mannosyl-oligosaccharide alpha-1,3-glucosidase: Ganab.
4) (GlcNAc)2 (Man)9 (Asn)1 <=> (GlcNAc)2 (Man)8 (Asn)1. H2O + G00011 <=> D-Mannose + G10694 (R06722, EC 3.2.1.209). Catalysed by endoplasmic reticulum Man9GlcNAc2 1,2-alpha-mannosidase: 125345282, Man1b1 (125351632).
5) (GlcNAc)2 (Man)8 (Asn)1 <=> (GlcNAc)2 (Man)5 (Asn)1. G10694 + 3 H2O <=> G00012 + 3 D-Mannose (R12479, EC 3.2.1.113). Catalysed by mannosyl-oligosaccharide alpha-1,2-mannosidase: Man1c1 (125354743), Man1a2 (125355470), Man1a1 (125357236).

Reaction sequence 38 (genes listed for only part of it)
1) Keratan sulfate <=> (Gal)2 (GlcNAc)2 (S)3. Reaction R07805. No gene is listed for this step.
2) (Gal)2 (GlcNAc)2 (S)3 <=> (Gal)2 (GlcNAc)2 (S)2. G01945 + H2O <=> G01977 + Sulfate (R07806, EC 3.1.6.4). Catalysed by N-acetylgalactosamine-6-sulfatase: Galns (125358083).
3) (Gal)2 (GlcNAc)2 (S)2 <=> (Gal)1 (GlcNAc)2 (S)2. G01977 + H2O <=> G13073 + D-Galactose (R07807, EC 3.2.1.23). Catalysed by beta-galactosidase: Glb1 (125353149).
4) (Gal)1 (GlcNAc)2 (S)2 <=> (Gal)1 (GlcNAc)2 (S)1. G13073 + H2O <=> G13074 + Sulfate (R07808, EC 3.1.6.14). Catalysed by N-acetylglucosamine-6-sulfatase: Gns.
5) (Gal)1 (GlcNAc)2 (S)1 <=> (Gal)1 (GlcNAc)1 (S)1. G13074 + H2O <=> G01391 + N-Acetyl-D-glucosamine (R07809, EC 3.2.1.52). Catalysed by hexosaminidase: Hexb (125367402), Hexa (125368525).
Alternative to steps 4-5: (Gal)1 (GlcNAc)2 (S)2 <=> (Gal)1 (GlcNAc)1 (S)1. G13073 + H2O <=> G01391 + N-Acetyl-D-glucosamine 6-sulfate (R07810, EC 3.2.1.52). Catalysed by hexosaminidase: Hexb, Hexa.

Reaction sequence 39
1) GTP <=> (8S)-3',8-Cyclo-7,8-dihydroguanosine 5'-triphosphate. GTP + S-Adenosyl-L-methionine + Reduced acceptor <=> (8S)-3',8-Cyclo-7,8-dihydroguanosine 5'-triphosphate + 5'-Deoxyadenosine + L-Methionine + Acceptor (R09394, EC 4.1.99.22). Catalysed by GTP 3',8-cyclase / cyclic pyranopterin monophosphate synthase: Mocs1 (125352618).
2) (8S)-3',8-Cyclo-7,8-dihydroguanosine 5'-triphosphate <=> Precursor Z. (8S)-3',8-Cyclo-7,8-dihydroguanosine 5'-triphosphate + H2O <=> Precursor Z + Diphosphate (R11372, EC 4.6.1.17). Catalysed by GTP 3',8-cyclase / cyclic pyranopterin monophosphate synthase: Mocs1.
3) Precursor Z <=> Molybdopterin. Precursor Z + 2 Thiocarboxy-[sulfur-carrier protein] <=> Molybdopterin + 2 Sulfur-carrier protein (R09395, EC 2.8.1.12). Catalysed by molybdopterin synthase catalytic subunit: Mocs2 (125367488).
4) Molybdopterin <=> Adenylated molybdopterin. ATP + Molybdopterin <=> Diphosphate + Adenylated molybdopterin (R09726, EC 2.7.7.75). Catalysed by gephyrin: Gphn (125362911).
5) Adenylated molybdopterin <=> Molybdoenzyme molybdenum cofactor. Adenylated molybdopterin + Molybdate <=> Molybdoenzyme molybdenum cofactor + AMP + H2O (R09735, EC 2.10.1.1). Catalysed by gephyrin: Gphn.

Reaction sequence 40
1) GMP <=> Guanosine. GMP + H2O <=> Guanosine + Orthophosphate (R01227, EC 3.1.3.5). Catalysed by 5'-nucleotidase: Nt5c2, Nt5c1a, Nt5c1b, Nt5m, Nt5c, 125367590; 5'-nucleotidase: Nt5e.
2) Guanosine <=> Guanine. Guanosine + Orthophosphate <=> Guanine + alpha-D-Ribose 1-phosphate (R02147, EC 2.4.2.1). Catalysed by purine-nucleoside phosphorylase: Pnp; purine-nucleoside/S-methyl-5'-thioadenosine phosphorylase / adenosine deaminase: Lacc1.
3) Guanine <=> Xanthine. Guanine + H2O <=> Xanthine + Ammonia (R01676, EC 3.5.4.3). Catalysed by guanine deaminase: Gda (125355410).
4) Xanthine <=> Urate. Reaction R02103 (Xdh), as in step 7 of reaction sequence 11. Alternatively: Reaction R02107 (Xdh), as in step 7 of reaction sequence 11.

Reaction sequence 41 (genes listed for only part of it)
1) Progesterone <=> 17alpha-Hydroxyprogesterone. Progesterone + [Reduced NADPH---hemoprotein reductase] + Oxygen <=> 17alpha-Hydroxyprogesterone + [Oxidized NADPH---hemoprotein reductase] + H2O (R02211, EC 1.14.14.19). Catalysed by steroid 17alpha-monooxygenase / 17alpha-hydroxyprogesterone deacetylase: 125346105.
2) 17alpha-Hydroxyprogesterone <=> 11-Deoxycortisol. 17alpha-Hydroxyprogesterone + [Reduced NADPH---hemoprotein reductase] + Oxygen <=> 11-Deoxycortisol + [Oxidized NADPH---hemoprotein reductase] + H2O (R03326, EC 1.14.14.16). Catalysed by steroid 21-monooxygenase: 125352748.
3) 11-Deoxycortisol <=> Cortisol. Reaction R02843. No gene is listed for this step.
4) Cortisol <=> Cortisone. Cortisol + NAD+ <=> Cortisone + NADH + H+ (R02834, EC 1.1.1.-). Catalysed by corticosteroid 11-beta-dehydrogenase isozyme 2: Hsd11b2 (125358292). Alternatively: Cortisol + NADP+ <=> Cortisone + NADPH + H+ (R02836, EC 1.1.1.146). Catalysed by corticosteroid 11-beta-dehydrogenase isozyme 1: Hsd11b1l (125348577), Hsd11b1 (125359897).

Reaction sequence 42
1) L-Tyrosine <=> 3-Iodo-L-tyrosine. Hydroiodic acid + 3-Iodo-L-tyrosine <=> Iodine + L-Tyrosine (R03539, EC 1.11.1.8). Catalysed by thyroid peroxidase: Tpo (125356021).
2) 3-Iodo-L-tyrosine <=> 3,5-Diiodo-L-tyrosine. Hydroiodic acid + 3,5-Diiodo-L-tyrosine <=> 3-Iodo-L-tyrosine + Iodine (R03973, EC 1.11.1.8). Catalysed by thyroid peroxidase: Tpo.
3) 3,5-Diiodo-L-tyrosine <=> Triiodothyronine. 3-Iodo-L-tyrosine + 3,5-Diiodo-L-tyrosine + Hydrogen peroxide <=> Triiodothyronine + Dehydroalanine + 2 H2O (R03953, EC 1.11.1.8). Catalysed by thyroid peroxidase: Tpo.
4) From the product of step 2: 3,5-Diiodo-L-tyrosine <=> Thyroxine. 2 3,5-Diiodo-L-tyrosine + Hydrogen peroxide <=> Thyroxine + Dehydroalanine + 2 H2O (R03208, EC 1.11.1.8). Catalysed by thyroid peroxidase: Tpo.

Reaction sequence 43
1) L-Methionine <=> S-Adenosyl-L-methionine. Orthophosphate + Diphosphate + S-Adenosyl-L-methionine <=> ATP + L-Methionine + H2O (R00177, EC 2.5.1.6). Catalysed by S-adenosylmethionine synthetase: Mat2b (125342067), Mat1a (125346516), Mat2a (125356226).
2) S-Adenosyl-L-methionine <=> S-Adenosyl-L-homocysteine. S-Adenosyl-L-methionine + DNA cytosine <=> S-Adenosyl-L-homocysteine + 5-Methylcytosine in DNA (R04858, EC 2.1.1.37). Catalysed by DNA (cytosine-5)-methyltransferase 1: Dnmt1 (125348717); DNA (cytosine-5)-methyltransferase 3: Dnmt3a (125356670).
3) S-Adenosyl-L-homocysteine <=> L-Homocysteine. S-Adenosyl-L-homocysteine + H2O <=> Adenosine + L-Homocysteine (R00192, EC 3.13.2.1). Catalysed by adenosylhomocysteinase: Ahcyl2 (125347122), Ahcy (125353390), Ahcyl1 (125355431).
4) L-Serine + L-Homocysteine <=> L-Cystathionine. L-Serine + L-Homocysteine <=> L-Cystathionine + H2O (R01290, EC 4.2.1.22). Catalysed by cystathionine beta-synthase: Cbs (125351424).

Reaction sequence 44
1) IMP <=> N6-(1,2-Dicarboxyethyl)-AMP. GTP + IMP + L-Aspartate <=> GDP + Orthophosphate + N6-(1,2-Dicarboxyethyl)-AMP (R01135, EC 6.3.4.4). Catalysed by adenylosuccinate synthase: Adss2 (125359657), Adss1 (125363450).
2) N6-(1,2-Dicarboxyethyl)-AMP <=> AMP. N6-(1,2-Dicarboxyethyl)-AMP <=> Fumarate + AMP (R01083, EC 4.3.2.2). Catalysed by adenylosuccinate lyase: Adsl.
3) AMP => ADP. ATP + AMP <=> 2 ADP (R00127, EC 2.7.4.3). Catalysed by adenylate kinase: 125347635, Ak1 (125349427), Ak2 (125354876), Ak4 (125355260), Ak5 (125355323), Ak8 (125356407), 125356567, Ak7 (125363151); adenylate kinase: 125342405, Ak6 (125367832); adenylate/nucleoside-diphosphate kinase: Ak9. Alternatively: Nucleoside triphosphate + AMP <=> NDP + ADP (R00333, EC 2.7.4.10). Catalysed by nucleoside-triphosphate--adenylate kinase: Ak3 (125366064).
4) ADP <=> ATP. ATP + NDP <=> ADP + Nucleoside triphosphate (R00331, EC 2.7.4.6). Catalysed by nucleoside-diphosphate kinase: Nme4, Nme6, Nme7, 125366118, 125366119; adenylate/nucleoside-diphosphate kinase: Ak9.

Reaction sequence 45
1) 1-Phosphatidyl-D-myo-inositol <=> 1-Phosphatidyl-1D-myo-inositol 4-phosphate. ATP + 1-Phosphatidyl-D-myo-inositol <=> ADP + 1-Phosphatidyl-1D-myo-inositol 4-phosphate (R03361, EC 2.7.1.67). Catalysed by phosphatidylinositol 4-kinase A: Pi4ka (125349339); phosphatidylinositol 4-kinase type 2: Pi4k2a (125346194), Pi4k2b (125364599); phosphatidylinositol 4-kinase B: Pi4kb (125360130).
2) 1-Phosphatidyl-1D-myo-inositol 4-phosphate <=> 1-Phosphatidyl-D-myo-inositol 4,5-bisphosphate. ATP + 1-Phosphatidyl-1D-myo-inositol 4-phosphate <=> ADP + 1-Phosphatidyl-D-myo-inositol 4,5-bisphosphate (R03469, EC 2.7.1.68). Catalysed by 1-phosphatidylinositol-4-phosphate 5-kinase: Pip5k1b (125340951), Pip5k1c (125348631), Pip5k1a (125359078); phosphatidylinositol-4-phosphate 5-kinase-like protein 1: Pip5kl1 (125349483).
3) 1-Phosphatidyl-D-myo-inositol 4,5-bisphosphate <=> D-myo-Inositol 1,4,5-trisphosphate. 1-Phosphatidyl-D-myo-inositol 4,5-bisphosphate + H2O <=> D-myo-Inositol 1,4,5-trisphosphate + 1,2-Diacyl-sn-glycerol (R03435, EC 3.1.4.11). Catalysed by phosphatidylinositol phospholipase C, gamma-1: Plcg1 (125353663); phosphatidylinositol phospholipase C, delta: Plcd1 (125342474), 125345118, Plcd4 (125350302), Plcd3 (125366489); phosphatidylinositol phospholipase C, beta: Plcb2 (125340765), Plcb4 (125353265), Plcb1 (125353267), Plcb3 (125362680); phosphatidylinositol phospholipase C, gamma-2: Plcg2 (125357867); phosphatidylinositol phospholipase C, epsilon: Plce1 (125346260); phosphatidylinositol phospholipase C, zeta: Plcz1 (125342732); phosphatidylinositol phospholipase C, eta: 125352043, Plch2 (125354482).
4) D-myo-Inositol 1,4,5-trisphosphate <=> 1D-myo-Inositol 1,3,4,5-tetrakisphosphate. ATP + D-myo-Inositol 1,4,5-trisphosphate <=> ADP + 1D-myo-Inositol 1,3,4,5-tetrakisphosphate (R03433, EC 2.7.1.127). Catalysed by 1D-myo-inositol-triphosphate 3-kinase: Itpka (125340329), Itpkb (125359684), Itpkc (125368270).

Reaction sequence 46
1) 1D-myo-Inositol 1,3,4,5-tetrakisphosphate <=> 1D-myo-Inositol 1,3,4-trisphosphate. 1D-myo-Inositol 1,3,4,5-tetrakisphosphate + H2O <=> 1D-myo-Inositol 1,3,4-trisphosphate + Orthophosphate (R03430, EC 3.1.3.56). Catalysed by inositol polyphosphate 5-phosphatase INPP5A: Inpp5a (125345932); inositol polyphosphate 5-phosphatase INPP5J/K: Inpp5j (125349295), Inpp5k (125365520).

Name of this pathway: Metabolic pathways - Perognathus longimembris pacificus (Pacific pocket mouse)
KEGG pathway plop01100
